One subsystem of SRR9220019.asm1 (Gibbons-Lab/2021_microbiome_course_data), a genome-scale metabolic model of an organism or community that the file does not name: 13 reactions and 17 genes.
The model file names no subsystems; reactions are grouped by the subsystem or pathway that their identifiers have in BiGG, VMH, KEGG or MetaCyc, so a group may be only a fragment of its pathway.

- L-Arginine [extracellular space] + ATP [cytosol] + H2O [cytosol] → ADP [cytosol] + L-Arginine [cytosol] + H+ [cytosol] + Phosphate [cytosol]. L-arginine transport via ABC system (EC 3.6.3.21), encoded by k141_19_66 or k141_26_83 or k141_37_57 or k141_37_58 or (k141_26_82 and k141_26_83) or (k141_26_81 and k141_26_83 and k141_37_57).
- L-Asparagine [extracellular space] + ATP [cytosol] + H2O [cytosol] → ADP [cytosol] + L-Asparagine [cytosol] + H+ [cytosol] + Phosphate [cytosol]. L-asparagine transport via ABC system, encoded by k141_19_66 or k141_26_83 or k141_37_57 or k141_37_58.
- ATP [cytosol] + Glycine [extracellular space] + H2O [cytosol] → ADP [cytosol] + Glycine [cytosol] + H+ [cytosol] + Phosphate [cytosol]. Glycine transport via ABC system, encoded by k141_19_66 or k141_26_83 or k141_37_57 or k141_37_58.
- ATP [cytosol] + H2O [cytosol] + L-Lysine [extracellular space] → ADP [cytosol] + H+ [cytosol] + L-Lysine [cytosol] + Phosphate [cytosol]. L-lysine transport via ABC system (EC 3.6.3.21), encoded by k141_19_66 or k141_26_83 or k141_37_57 or k141_37_58.
- ATP [cytosol] + H2O [cytosol] + Sodium [extracellular space] → ADP [cytosol] + H+ [cytosol] + Sodium [cytosol] + Phosphate [cytosol]. NAabc, encoded by k141_21_101.
- ATP [cytosol] + H2O [cytosol] + Nitrate [extracellular space] → ADP [cytosol] + H+ [cytosol] + Nitrate [cytosol] + Phosphate [cytosol]. NO3abc, encoded by k141_113_127 or k141_19_66.
- ATP [cytosol] + H2O [cytosol] + L-Phenylalanine [extracellular space] → ADP [cytosol] + H+ [cytosol] + L-Phenylalanine [cytosol] + Phosphate [cytosol]. PHEabc, encoded by k141_19_66 or k141_26_83 or k141_37_57 or k141_37_58.
- ATP [cytosol] + H2O [cytosol] + Phosphonate [extracellular space] → ADP [cytosol] + H+ [cytosol] + Phosphate [cytosol] + Phosphonate [cytosol]. PPATabc, encoded by k141_48_93 or k141_48_94.
- ATP [cytosol] + H2O [cytosol] + Raffinose [extracellular space] → ADP [cytosol] + H+ [cytosol] + Phosphate [cytosol] + Raffinose [cytosol]. Raffinose transport via ABC system (import), encoded by k141_48_27 and k141_48_28 and k141_48_29.
- ATP [cytosol] + H2O [cytosol] + L-Serine [extracellular space] → ADP [cytosol] + H+ [cytosol] + Phosphate [cytosol] + L-Serine [cytosol]. L-serine transport via ABC system, encoded by k141_19_66 or k141_26_83 or k141_37_57 or k141_37_58.
- ATP [cytosol] + H2O [cytosol] + L-Threonine [extracellular space] → ADP [cytosol] + H+ [cytosol] + Phosphate [cytosol] + L-Threonine [cytosol]. L-threonine transport via ABC system, encoded by k141_19_66 or k141_26_83 or k141_37_57 or k141_37_58 or (k141_23_79 and k141_23_80 and k141_23_81 and k141_23_82).
- ATP [cytosol] + H2O [cytosol] + L-Tryptophan [extracellular space] → ADP [cytosol] + H+ [cytosol] + Phosphate [cytosol] + L-Tryptophan [cytosol]. TRPabc, encoded by k141_19_66 or k141_26_83 or k141_37_57 or k141_37_58.
- ATP [cytosol] + H2O [cytosol] + L-Tyrosine [extracellular space] → ADP [cytosol] + H+ [cytosol] + Phosphate [cytosol] + L-Tyrosine [cytosol]. TYRabc, encoded by k141_19_66 or k141_26_83 or k141_37_57 or k141_37_58.

Genes: k141_19_66, k141_26_83, k141_37_57, k141_37_58, k141_26_82, k141_26_81, k141_21_101, k141_113_127, k141_48_93, k141_48_94, k141_48_27, k141_48_28, k141_48_29, k141_23_79, k141_23_80, k141_23_81, k141_23_82

Subsystem: ATP-driven transport